Streptomycin biosynthesis in Leptospira interrogans serovar Copenhageni str. Fiocruz L1-130
Subsystem of 267671.5 (emmamglass/PATHGENN), a genome-scale metabolic model of Leptospira interrogans serovar Copenhageni str. Fiocruz L1-130. It holds 7 reactions and 14 genes.
The model file names no subsystems; reactions are grouped by the subsystem or pathway that their identifiers have in BiGG, VMH, KEGG or MetaCyc, so a group may be only a fragment of its pathway.
Gene identifiers with a prefix, such as lil:LA_1437, appear to be sequence matches in KEGG and can belong to other species.

reaction | equation | compartment | EC | gene rule | PMID
Hexokinase | D-Glucose + ATP <=> D-glucose-6-phosphate + ADP + H+ | cytosol | 2.7.1.1, 2.7.1.2 | lil:LA_1437 | -
Myo-Inositol-1(Or 4)-Monophosphatase | Inositol 3-phosphate + H2O => Phosphate + L-Inositol | cytosol | 3.1.3.25 | lil:LA_0033 or lil:LA_0229 or lie:LIF_A1313 or lic:LIC_11626 | -
myo-Inositol:NAD+ 2-oxidoreductase | NAD + L-Inositol <=> 2-Inosose + NADH + H+ | cytosol | 1.1.1.18 | lgn:ABM34_10260 | -
Dttp:Alpha-D-Glucose-1-Phosphate Thymidylyltransferase | Glucose-1-phosphate + TTP <=> PPi + dTDPglucose | cytosol | 2.7.7.24 | lil:LA_1662 or xyl:ET495_09035 or lil:LA_3802 | -
Dtdp-Glucose 4,6-Dehydratase | dTDPglucose => dTDP-4-oxo-6-deoxy-D-glucose + H2O | cytosol | 4.2.1.46 | lic:LIC_12124 or lil:LA_1606 | -
dTDP-4-dehydro-6-deoxy-D-glucose 3,5-epimerase | dTDP-4-oxo-6-deoxy-D-glucose <=> dTDP-4-oxo-L-rhamnose | cytosol | 5.1.3.13 | lil:LA_1659 or lil:LA_1633 | -
Dtdp-4-Dehydrorhamnose Reductase | NADPH + H+ + dTDP-4-oxo-L-rhamnose <=> dTDP-rhamnose + NADP | cytosol | 1.1.1.133 | lic:LIC_12125 | -

Genes: lil:LA_1437, lic:LIC_12124, lil:LA_1606, lil:LA_1659, lil:LA_1633, lic:LIC_12125, lil:LA_0033, lil:LA_0229, lie:LIF_A1313, lic:LIC_11626, lil:LA_1662, xyl:ET495_09035, lil:LA_3802, lgn:ABM34_10260